One subsystem of MIT1002_intersection_SEED_model (C-CoMP-STC/GEM-mit1002), a genome-scale metabolic model of Alteromonas macleodii: 5 reactions and 5 genes.
The model file names no subsystems; reactions are grouped by the subsystem or pathway that their identifiers have in BiGG, VMH, KEGG or MetaCyc, so a group may be only a fragment of its pathway.

reaction | equation | compartment | EC | gene rule | PMID
N acetylmuramate 6 phosphate hydro lyase N acetyl D glucosamine 6 phosphate forming | H2O + MurNAc 6-phosphate <=> H+ + D-Lactate + N-Acetyl-D-glucosamine 6-phosphate | cytosol_0 | 4.2.1.126 | MIT1002_00543 | -
UDP-N-acetylmuramate:NADP+ oxidoreductase | NADP + UDP-MurNAc <=> NADPH + H+ + UDP-N-acetylglucosamine enolpyruvate | cytosol_0 | 1.1.1.158, 1.3.1.98 | MIT1002_03540 | -
Phosphoenolpyruvate UDP N acetyl D glucosamine 1 carboxyvinyl transferase | UDP-N-acetylglucosamine + Phosphoenolpyruvate => Phosphate + UDP-N-acetylglucosamine enolpyruvate | cytosol_0 | 2.5.1.7 | MIT1002_00840 | -
chitobiose N acetylglucosaminohydrolase | H2O + Chitobiose => 2 N-Acetyl-D-glucosamine | cytosol_0 | 3.2.1.52 | MIT1002_01643 | -
D-Glucosamine 1-phosphate 1,6-phosphomutase | D-Glucosamine1-phosphate <=> D-Glucosamine phosphate | cytosol_0 | 5.4.2.10 | MIT1002_01867 | -

Subsystem: Amino sugar and nucleotide sugar metabolism